De Novo Triacylglycerol Biosynthesis TG(18:2(9Z,12Z)/22:0/18:3(6Z,9Z,12Z)) (PW174635)

Organism: Rattus norvegicus
Category: Metabolic
Propagated by homology from PW025054

Description:
A triglyceride (TG, triacylglycerol, TAG, or triacylglyceride) is an ester derived from glycerol and three fatty acids. Triglycerides are the main constituents of body fat in humans and other animals, as well as vegetable fat. They are also present in the blood to enable the bidirectional transference of adipose fat and blood glucose from the liver, and are a major component of human skin oils. (Wikipedia) De novo biosynthesis of triglycerides is also known as the phosphatidic acid pathway, and it is mainly associated with the liver and adipose tissue. All membrane-localized enzymes are coloured dark green in the image. First, dihydroxyacetone phosphate (or glycerone phosphate) from glycolysis is used by the cytosolic enzyme glycerol-3-phosphate dehydrogenase [NAD(+)] to synthesize sn-glycerol 3-phosphate. Second, the mitochondrial outer membrane enzyme glycerol-3-phosphate acyltransferase esterifies an acyl-group to the sn-1 position of sn-glycerol 3-phosphate to form 1-acyl-sn-glycerol 3-phosphate (lysophosphatidic acid or LPA). The next three steps are localized to the endoplasmic reticulum membrane. The enzyme 1-acyl-sn-glycerol-3-phosphate acyltransferase converts LPA into phosphatidic acid (1,2-diacyl-sn-glycerol 3-phosphate) by esterifying an acyl-group to the sn-2 position of the glycerol backbone. Next, magnesium-dependent phosphatidate phosphatase catalyzes the conversion of phosphatidic acid into diacylglycerol. Last, the enzyme diacylglycerol O-acyltransferase synthesizes triacylglycerol from diacylglycerol and a fatty acyl-CoA.

Reactions among these elements:
1. Dihydroxyacetone phosphate + NADH => Glycerol 3-phosphate + NAD; catalyst: Glycerol-3-phosphate dehydrogenase [NAD(+)], cytoplasmic
2. Linoleoyl-CoA + Glycerol 3-phosphate => Coenzyme A + LysoPA(18:2(9Z,12Z)/0:0); catalyst: Glycerol-3-phosphate acyltransferase (Gpat2), glycerol-3-phosphate acyltransferase
3. LysoPA(18:2(9Z,12Z)/0:0) + Docosanoyl-CoA => Coenzyme A + PA(18:2(9Z,12Z)/22:0); catalyst: 1-Acyl-sn-glycerol-3-phosphate acyltransferase
4. PA(18:2(9Z,12Z)/22:0) + Water => DG(18:2(9Z,12Z)/22:0/0:0) + Phosphate; catalyst: Phosphatidate phosphatase
5. DG(18:2(9Z,12Z)/22:0/0:0) + γ-Linolenoyl-CoA => TG(18:2(9Z,12Z)/22:0/18:3(6Z,9Z,12Z)) + Coenzyme A; catalyst: Diacylglycerol O-acyltransferase

Proteins:
Glycerol-3-phosphate dehydrogenase [NAD(+)], cytoplasmic (Gpd1, Q5I0F4)

Metabolites:
Coenzyme A; DG(18:2(9Z,12Z)/22:0/0:0); Dihydroxyacetone phosphate; Docosanoyl-CoA; Glycerol 3-phosphate; Hydrogen Ion; Linoleoyl-CoA; LysoPA(18:2(9Z,12Z)/0:0); NAD; NADH; PA(18:2(9Z,12Z)/22:0); Phosphate; TG(18:2(9Z,12Z)/22:0/18:3(6Z,9Z,12Z)); Water; γ-Linolenoyl-CoA